NAD salvage pathway III (to nicotinamide riboside) in an organism or community that the file does not name
Subsystem of GCA_010120595.1 (dienerlab/2026_strain_course), a genome-scale metabolic model of an organism or community that the file does not name. It holds 17 reactions and 2 genes.

- H2O + NAD -> 2 H+ + AMP + Nicotinamide ribonucleotide in the cytosol. NAD+ phosphohydrolase (EC 3.6.1.23, 3.6.1.9), encoded by CP038020_1_197.
- H2O + Nicotinamide ribonucleotide -> Phosphate + N-Ribosylnicotinamide in the cytosol. Nicotinamide ribonucleotide phosphohydrolase (EC 3.1.3.5), encoded by CP038020_1_1780.
- H2O + AMP -> Phosphate + Adenosine in the cytosol. Adenosine 5'-monophosphate phosphohydrolase (EC 3.1.3.5), encoded by CP038020_1_1780.
- H2O + CMP -> Phosphate + Cytidine in the cytosol. Cytidine-5'-monophosphate phosphohydrolase (EC 3.1.3.5), encoded by CP038020_1_1780.
- H2O + UMP -> Phosphate + Uridine in the cytosol. Uridine 5'-monophosphate phosphohydrolase (EC 3.1.3.5), encoded by CP038020_1_1780.
- H2O + IMP -> Phosphate + Inosine in the cytosol. Inosine 5'-monophosphate phosphohydrolase (EC 3.1.3.5), encoded by CP038020_1_1780.
- H2O + GMP -> Phosphate + Guanosine in the cytosol. Guanosine 5'-monophosphate phosphohydrolase (EC 3.1.3.5), encoded by CP038020_1_1780.
- H2O + dTMP -> Phosphate + Thymidine in the cytosol. Thymidylate 5'-phosphohydrolase (EC 3.1.3.5), encoded by CP038020_1_1780.
- H2O + dCMP -> Phosphate + Deoxycytidine in the cytosol. 2'-Deoxycytidine 5'-monophosphate phosphohydrolase (EC 3.1.3.5), encoded by CP038020_1_1780.
- H2O + dGMP -> Phosphate + Deoxyguanosine in the cytosol. 2'-Deoxyguanosine 5'-monophosphate phosphohydrolase (EC 3.1.3.5), encoded by CP038020_1_1780.
- H2O + dAMP -> Phosphate + Deoxyadenosine in the cytosol. 2'-Deoxyadenosine 5'-monophosphate phosphohydrolase (EC 3.1.3.5), encoded by CP038020_1_1780.
- H2O + dUMP -> Phosphate + Deoxyuridine in the cytosol. 2'-Deoxyuridine 5'-monophosphate phosphohydrolase (EC 3.1.3.5), encoded by CP038020_1_1780.
- H2O + XMP -> Phosphate + Xanthosine in the cytosol. Xanthosine 5'-phosphate phosphohydrolase (EC 3.1.3.5), encoded by CP038020_1_1780.
- H2O + Deamido-NAD -> 2 H+ + AMP + Nicotinate ribonucleotide in the cytosol. Deamino-NAD+ nucleotidohydrolase (EC 3.6.1.23, 3.6.1.9), encoded by CP038020_1_197.
- H2O + Nicotinate ribonucleotide -> Phosphate + Nicotinate D-ribonucleoside in the cytosol. Nicotinate D-ribonucleotide phosphohydrolase (EC 3.1.3.5), encoded by CP038020_1_1780.
- H2O + 5'-Ribonucleotide -> Phosphate + H+ + Ribonucleoside in the cytosol. 5'-ribonucleotide phosphohydrolase (EC 3.1.3.5), encoded by CP038020_1_1780.
- H2O + dIMP -> Phosphate + Deoxyinosine in the cytosol. 5'-nucleotidase (dIMP) (EC 3.1.3.5), encoded by CP038020_1_1780.